Cardiolipin Biosynthesis CL(22:5(7Z,10Z,13Z,16Z,19Z)/22:6(4Z,7Z,10Z,13Z,16Z,19Z)/22:6(4Z,7Z,10Z,13Z,16Z,19Z)/18:2(9Z,12Z)) (SMP0095621, PW096642)

Organism: Rattus norvegicus
Category: Metabolic

Description
Cardiolipin (CL) is an important component of the inner mitochondrial membrane where it constitutes about 20% of the total lipid composition. It is essential for the optimal function of numerous enzymes that are involved in mitochondrial energy metabolism (Wikipedia). Cardiolipin biosynthesis occurs mainly in the mitochondria, but there also exists an alternative synthesis route for CDP-diacylglycerol that takes place in the endoplasmic reticulum. This second route may supplement this pathway. All membrane-localized enzymes are coloured dark green in the image. First, dihydroxyacetone phosphate (or glycerone phosphate) from glycolysis is used by the cytosolic enzyme glycerol-3-phosphate dehydrogenase [NAD(+)] to synthesize sn-glycerol 3-phosphate. Second, the mitochondrial outer membrane enzyme glycerol-3-phosphate acyltransferase esterifies an acyl-group to the sn-1 position of sn-glycerol 3-phosphate to form 1-acyl-sn-glycerol 3-phosphate (lysophosphatidic acid or LPA). Third, the enzyme 1-acyl-sn-glycerol-3-phosphate acyltransferase converts LPA into phosphatidic acid (PA or 1,2-diacyl-sn-glycerol 3-phosphate) by esterifying an acyl-group to the sn-2 position of the glycerol backbone. PA is then transferred to the inner mitochondrial membrane to continue cardiolipin synthesis. Fourth, magnesium-dependent phosphatidate cytidylyltransferase catalyzes the conversion of PA into CDP-diacylglycerol. Fifth, CDP-diacylglycerol--glycerol-3-phosphate 3-phosphatidyltransferase synthesizes phosphatidylglycerophosphate (PGP). Sixth, phosphatidylglycerophosphatase and protein-tyrosine phosphatase dephosphorylates PGP to form phosphatidylglycerol (PG). Last, cardiolipin synthase catalyzes the synthesis of cardiolipin by transferring a phosphatidyl group from a second CDP-diacylglycerol to PG. It requires a divalent metal cation cofactor.

Reactions and transport
1. NADH + Dihydroxyacetone phosphate + Hydrogen Ion => NAD + Glycerol 3-phosphate; catalyst: Glycerol-3-phosphate dehydrogenase [NAD(+)], cytoplasmic (Gpd1l)
2. Clupanodonoyl-CoA + Glycerol 3-phosphate => Coenzyme A + LPA(22:5(7Z,10Z,13Z,16Z,19Z)/0:0); catalyst: Glycerol-3-phosphate acyltransferase 2, mitochondrial (Gpat2)
3. Docosahexaenoyl-CoA + LPA(22:5(7Z,10Z,13Z,16Z,19Z)/0:0) => Coenzyme A + PA(22:5(7Z,10Z,13Z,16Z,19Z)/22:6(4Z,7Z,10Z,13Z,16Z,19Z)); catalyst: 1-acylglycerol-3-phosphate O-acyltransferase 1
4. Transport: PA(22:5(7Z,10Z,13Z,16Z,19Z)/22:6(4Z,7Z,10Z,13Z,16Z,19Z)) [Mitochondrial Outer Membrane] => PA(22:5(7Z,10Z,13Z,16Z,19Z)/22:6(4Z,7Z,10Z,13Z,16Z,19Z)) [Mitochondrial Inner Membrane]
5. Cytidine triphosphate + PA(22:5(7Z,10Z,13Z,16Z,19Z)/22:6(4Z,7Z,10Z,13Z,16Z,19Z)) => Pyrophosphate + CDP-DG(22:5(7Z,10Z,13Z,16Z,19Z)/22:6(4Z,7Z,10Z,13Z,16Z,19Z)); catalyst: Phosphatidate cytidylyltransferase (Cds2); EC 2.7.7.41
6. CDP-DG(22:5(7Z,10Z,13Z,16Z,19Z)/22:6(4Z,7Z,10Z,13Z,16Z,19Z)) + Glycerol 3-phosphate => Cytidine monophosphate + PGP(22:5(7Z,10Z,13Z,16Z,19Z)/22:6(4Z,7Z,10Z,13Z,16Z,19Z)); catalyst: CDP-diacylglycerol--glycerol-3-phosphate 3-phosphatidyltransferase (Pgs1); EC 2.7.8.5
7. Water + PGP(22:5(7Z,10Z,13Z,16Z,19Z)/22:6(4Z,7Z,10Z,13Z,16Z,19Z)) => Phosphate + PG(22:5(7Z,10Z,13Z,16Z,19Z)/22:6(4Z,7Z,10Z,13Z,16Z,19Z)); catalyst: Phosphatidylglycerophosphatase and protein-tyrosine phosphatase 1 (Ptpmt1)
8. CDP-DG(22:6(4Z,7Z,10Z,13Z,16Z,19Z)/18:2(9Z,12Z)) + PG(22:5(7Z,10Z,13Z,16Z,19Z)/22:6(4Z,7Z,10Z,13Z,16Z,19Z)) => Cytidine monophosphate + CL(22:5(7Z,10Z,13Z,16Z,19Z)/22:6(4Z,7Z,10Z,13Z,16Z,19Z)/22:6(4Z,7Z,10Z,13Z,16Z,19Z)/18:2(9Z,12Z)); catalyst: Cardiolipin synthase (CMP-forming) (Crls1)

Linked pathways
Glycolysis via Dihydroxyacetone phosphate

Proteins
Phosphatidate cytidylyltransferase (Cds2, G3V8W2); Phosphatidylglycerophosphatase and protein-tyrosine phosphatase 1 (Ptpmt1, G3V7B6); CDP-diacylglycerol--glycerol-3-phosphate 3-phosphatidyltransferase (Pgs1, D4A5W8); Cardiolipin synthase (CMP-forming) (Crls1, Q5U2V5); Glycerol-3-phosphate dehydrogenase [NAD(+)] (Gpd1l, D3ZAP9); Glycerol-3-phosphate acyltransferase 2, mitochondrial (Gpat2, D3ZI76); 1-acylglycerol-3-phosphate O-acyltransferase 1

Metabolites
CDP-DG(22:5(7Z,10Z,13Z,16Z,19Z)/22:6(4Z,7Z,10Z,13Z,16Z,19Z)); CDP-DG(22:6(4Z,7Z,10Z,13Z,16Z,19Z)/18:2(9Z,12Z)); CL(22:5(7Z,10Z,13Z,16Z,19Z)/22:6(4Z,7Z,10Z,13Z,16Z,19Z)/22:6(4Z,7Z,10Z,13Z,16Z,19Z)/18:2(9Z,12Z)); Clupanodonoyl-CoA; Coenzyme A; Cytidine monophosphate; Cytidine triphosphate; Dihydroxyacetone phosphate; Docosahexaenoyl-CoA; Glycerol 3-phosphate; Hydrogen Ion; LPA(22:5(7Z,10Z,13Z,16Z,19Z)/0:0); NAD; NADH; PA(22:5(7Z,10Z,13Z,16Z,19Z)/22:6(4Z,7Z,10Z,13Z,16Z,19Z)); PG(22:5(7Z,10Z,13Z,16Z,19Z)/22:6(4Z,7Z,10Z,13Z,16Z,19Z)); PGP(22:5(7Z,10Z,13Z,16Z,19Z)/22:6(4Z,7Z,10Z,13Z,16Z,19Z)); Phosphate; Pyrophosphate; Water